One subsystem of output_orthofinder_from_ec042 (PaulineGHG/aucomana), a genome-scale metabolic model of an organism or community that the file does not name: 5 reactions and 7 genes.

1. Glucokinase
   D-glucopyranose + ATP → D-glucopyranose 6-phosphate + ADP + H+  (cytosol)
   Genes: ECIAI1_2454

2. glucose-6-phosphate isomerase
   D-glucopyranose 6-phosphate ⇌ β-D-fructofuranose 6-phosphate  (cytosol)
   Genes: ECIAI1_4250

3. 6-phosphofructokinase isozyme 1
   ATP + β-D-fructofuranose 6-phosphate → H+ + ADP + β-D-fructose 1,6-bisphosphate  (cytosol)
   Genes: (ECIAI1_1781) or (ECIAI1_4121)

4. fructose-bisphosphate aldolase class 1
   β-D-fructose 1,6-bisphosphate ⇌ glycerone phosphate + D-glyceraldehyde 3-phosphate  (cytosol)
   Genes: (ECIAI1_2171) or (ECIAI1_3045)

5. glycerol-3-phosphate dehydrogenase
   glycerone phosphate + NADH + H+ → sn-glycerol 3-phosphate + NAD+  (cytosol)
   Genes: ECIAI1_3781

Genes: ECIAI1_3781, ECIAI1_1781, ECIAI1_4121, ECIAI1_2171, ECIAI1_3045, ECIAI1_2454, ECIAI1_4250

Subsystem: 1,3-propanediol biosynthesis (engineered)